One subsystem of bin14_SPAdes_re-assembly_contigs.fa_assembly.RAST.mdl (vicru93/Community-scale-metabolic-modelling-in-AD), a genome-scale metabolic model of an organism or community that the file does not name: 9 reactions and 6 genes.
The model file names no subsystems; reactions are grouped by the subsystem or pathway that their identifiers have in BiGG, VMH, KEGG or MetaCyc, so a group may be only a fragment of its pathway.

reaction | equation | compartment | EC | gene rule | PMID
acyl-[acyl-carrier-protein] synthetase  (n-C16:1) | ATP + ACP + hexadecenoate -> PPi + AMP + 2 H+ + Hexadecenoyl-ACP | cytosol | 6.2.1.20 | bin14_SPAdes_re-assembly_contigs.fa_assembly.RAST.CDS.308 or (bin14_SPAdes_re-assembly_contigs.fa_assembly.RAST.CDS.864 and bin14_SPAdes_re-assembly_contigs.fa_assembly.RAST.CDS.864_mRNA and bin14_SPAdes_re-assembly_contigs.fa_assembly.RAST.CDS.308) | -
palmitate-[acyl-carrier-protein] ligase | ATP + Palmitate + ACP -> PPi + AMP + 2 H+ + Palmitoyl-ACP | cytosol | 6.2.1.20 | bin14_SPAdes_re-assembly_contigs.fa_assembly.RAST.CDS.308 or bin14_SPAdes_re-assembly_contigs.fa_assembly.RAST.CDS.308 | -
acyl-[acyl-carrier-protein] synthetase  (n-C8:0) | ATP + octanoate + ACP -> PPi + AMP + H+ + Octanoyl-ACP | cytosol | 6.2.1.20, 6.2.1.47 | bin14_SPAdes_re-assembly_contigs.fa_assembly.RAST.CDS.308 or bin14_SPAdes_re-assembly_contigs.fa_assembly.RAST.CDS.308 | -
3-hydroxyacyl-[acyl-carrier-protein] dehydratase (n-C12:1) | (R)-3-hydroxy-cis-dodec-5-enoyl-[acyl-carrier protein] <-> H2O + trans-3-cis-5-dodecenoyl-[acyl-carrier protein] | cytosol | 4.2.1.61 | bin14_SPAdes_re-assembly_contigs.fa_assembly.RAST.CDS.625_mRNA and bin14_SPAdes_re-assembly_contigs.fa_assembly.RAST.CDS.625 | -
laurate-[acyl-carrier-protein] ligase | ATP + ddca + ACP -> PPi + AMP + H+ + Dodecanoyl-ACP | cytosol | 6.2.1.20 | bin14_SPAdes_re-assembly_contigs.fa_assembly.RAST.CDS.864 and bin14_SPAdes_re-assembly_contigs.fa_assembly.RAST.CDS.864_mRNA and bin14_SPAdes_re-assembly_contigs.fa_assembly.RAST.CDS.308 | -
3-hydroxyacyl-[acyl-carrier-protein] dehydratase (n-C18:0) | R-3-Hydroxyoctadecanoyl-acyl-carrierprotein- <-> H2O + trans-octadec-2-enoyl-[acyl-carrier protein] | cytosol | 4.2.1.61 | bin14_SPAdes_re-assembly_contigs.fa_assembly.RAST.CDS.625_mRNA and bin14_SPAdes_re-assembly_contigs.fa_assembly.RAST.CDS.625 | -
enoyl-[acyl-carrier-protein] reductase (NADH) (n-C18:0) | NADH + H+ + trans-octadec-2-enoyl-[acyl-carrier protein] <-> NAD + Octadecanoyl-ACP | cytosol | 1.3.1.9 | bin14_SPAdes_re-assembly_contigs.fa_assembly.RAST.CDS.861 | -
acyl-[acyl-carrier-protein] synthetase  (n-C14:1) | ATP + ACP + tetradecenoate -> PPi + AMP + 2 H+ + Tetradecenoyl-ACP | cytosol | 6.2.1.20 | bin14_SPAdes_re-assembly_contigs.fa_assembly.RAST.CDS.864 and bin14_SPAdes_re-assembly_contigs.fa_assembly.RAST.CDS.864_mRNA | -
3-hydroxyacyl-[acyl-carrier-protein] dehydratase (n-C14:1) | (R)-3-hydroxy-cis-myristol-7-eoyl-[acyl-carrier protein] <-> H2O + trans-3-cis-7-myristoleoyl-[acyl-carrier protein] | cytosol | 4.2.1.61 | bin14_SPAdes_re-assembly_contigs.fa_assembly.RAST.CDS.625_mRNA and bin14_SPAdes_re-assembly_contigs.fa_assembly.RAST.CDS.625 | -

Genes: bin14_SPAdes_re-assembly_contigs.fa_assembly.RAST.CDS.308, bin14_SPAdes_re-assembly_contigs.fa_assembly.RAST.CDS.864, bin14_SPAdes_re-assembly_contigs.fa_assembly.RAST.CDS.864_mRNA, bin14_SPAdes_re-assembly_contigs.fa_assembly.RAST.CDS.625_mRNA, bin14_SPAdes_re-assembly_contigs.fa_assembly.RAST.CDS.625, bin14_SPAdes_re-assembly_contigs.fa_assembly.RAST.CDS.861

Subsystem: Cell Envelope Biosynthesis